One subsystem of model (mjenior/Klebsiella_2021), a genome-scale metabolic model of Klebsiella pneumoniae subsp. pneumoniae MGH 78578: 21 reactions and 6 genes.
The model file names no subsystems; reactions are grouped by the subsystem or pathway that their identifiers have in BiGG, VMH, KEGG or MetaCyc, so a group may be only a fragment of its pathway.

1. L-arginine transport via diffusion (extracellular to periplasm)
   L-Arginine [extracellular space] => L-Arginine [periplasm]
   Genes: phoE or ompC or KPN_02430 or ompF or ompN

2. CO2 transport via diffusion (extracellular to periplasm)
   CO2 [periplasm] => CO2 [extracellular space]
   Genes: phoE or ompC or KPN_02430 or ompF or ompN

3. L-cysteine transport via diffusion (extracellular to periplasm)
   L-Cysteine [extracellular space] => L-Cysteine [periplasm]
   Genes: phoE or ompC or KPN_02430 or ompF or ompN

4. D-fructose transport via diffusion (extracellular to periplasm)
   D-Fructose [extracellular space] => D-Fructose [periplasm]
   Genes: phoE or ompC or KPN_02430 or ompF or ompN

5. D-galactose transport via diffusion (extracellular to periplasm)
   D-Galactose [extracellular space] => D-Galactose [periplasm]
   Genes: phoE or ompC or KPN_02430 or ompF or ompN

6. Glucose transport via diffusion (extracellular to periplasm)
   D-Glucose [extracellular space] => D-Glucose [periplasm]
   Genes: phoE or ompC or KPN_02430 or ompF or ompN

7. Glycine transport via diffusion (extracellular to periplasm)
   Glycine [extracellular space] => Glycine [periplasm]
   Genes: phoE or ompC or KPN_02430 or ompF or ompN

8. H2O transport via diffusion (extracellular to periplasm)
   H2O [periplasm] => H2O [extracellular space]
   Genes: phoE or ompA or ompC or KPN_02430 or ompF or ompN

9. Proton transport via diffusion (extracellular to periplasm)
   H+ [periplasm] => H+ [extracellular space]
   Genes: phoE or ompC or KPN_02430 or ompF or ompN

10. L-isoleucine transport via diffusion (extracellular to periplasm)
   L-Isoleucine [extracellular space] => L-Isoleucine [periplasm]
   Genes: phoE or ompC or KPN_02430 or ompF or ompN

11. L-histidine transport via diffusion (extracellular to periplasm)
   L-Histidine [extracellular space] => L-Histidine [periplasm]
   Genes: phoE or ompC or KPN_02430 or ompF or ompN

12. L-lysine transport via diffusion (extracellular to periplasm)
   L-Lysine [extracellular space] => L-Lysine [periplasm]
   Genes: phoE or ompC or KPN_02430 or ompF or ompN

13. L-methionine transport via diffusion (extracellular to periplasm)
   L-Methionine [extracellular space] => L-Methionine [periplasm]
   Genes: phoE or ompC or KPN_02430 or ompF or ompN

14. Oxygen transport via diffusion (extracellular to periplasm)
   O2 [extracellular space] => O2 [periplasm]
   Genes: phoE or ompC or KPN_02430 or ompF or ompN

15. L-phenylalanine transport via diffusion (extracellular to periplasm)
   L-Phenylalanine [extracellular space] => L-Phenylalanine [periplasm]
   Genes: phoE or ompC or KPN_02430 or ompF or ompN

16. Phosphate transport via diffusion (extracellular to periplasm)
   Phosphate [extracellular space] => Phosphate [periplasm]
   Genes: phoE or ompC or KPN_02430 or ompF or ompN

17. L-tryptophan transport via diffusion (extracellular to periplasm)
   L-Tryptophan [extracellular space] => L-Tryptophan [periplasm]
   Genes: phoE or ompC or KPN_02430 or ompF or ompN

18. L-tyrosine transport via diffusion (extracellular to periplasm)
   L-Tyrosine [extracellular space] => L-Tyrosine [periplasm]
   Genes: phoE or ompC or KPN_02430 or ompF or ompN

19. Uracil transport via diffusion (extracellular to periplasm)
   Uracil [extracellular space] <=> Uracil [periplasm]
   Genes: phoE or ompC or KPN_02430 or ompF or ompN

20. L-valine transport via diffusion (extracellular to periplasm)
   L-Valine [periplasm] => L-Valine [extracellular space]
   Genes: phoE or ompC or KPN_02430 or ompF or ompN

21. L-proline transport via diffusion (extracellular to periplasm)
   L-Proline [extracellular space] => L-Proline [periplasm]
   Genes: phoE or ompC or KPN_02430 or ompF or ompN

Genes: phoE, ompC, KPN_02430, ompF, ompN, ompA

Subsystem: Transport, Outer Membrane Porin